1196178.3 (emmamglass/PATHGENN): Amino sugar and nucleotide sugar metabolism
Organism: Listeria monocytogenes serotype 1/2a str. 98-2035
13 reactions and 20 genes.
The model file names no subsystems; reactions are grouped by the subsystem or pathway that their identifiers have in BiGG, VMH, KEGG or MetaCyc, so a group may be only a fragment of its pathway.
The model names genes by KEGG entries, such as rbar:AWN76_000305. These are probably homologs, not this organism's own genes.

1. chitobiose N-acetylglucosaminohydrolase (rxn15005_c), EC 3.2.1.52
   Chitobiose + H2O <-> 2 N-Acetyl-beta-D-glucosamine  (cytosol)
   Genes: rbar:AWN76_000305 or abra:BN85314460 or pmuc:ING2E5A_2261

2. N-Acetyl-D-glucosamine 6-phosphate 2-epimerase (rxn01506_c), EC 5.1.3.9
   N-Acetyl-D-glucosamine 6-phosphate <-> N-Acetylmannosamine 6-phosphate  (cytosol)
   Genes: lmn:LM5578_0058

3. Protein-N(pai)-phosphohistidine:sugar N(pai)-phosphotransferase (rxn15746_c), EC 2.7.1.69
   N-Acetylmuramate + Protein N-pros-phosphohistidine <-> 2-acetamido-3-O-[(1R)-1-carboxylatoethyl]-2-deoxy-6-O-phosphonato-beta-D-glucopyranose + Protein histidine  (cytosol)
   Genes: lmn:LM5578_1099

4. Udp-4-Deoxy-4-Formamido-L-Arabinose:Undecaprenyl-Phosphate 4-Deoxy-4-Formamido-L-Arabinosyltransferase (rxn07476_c), EC 2.4.2.-, 2.7.8.30
   UDP-L-Ara4FN + H+ + Undecaprenylphosphate <-> Undecaprenyl phosphate alpha-L-Ara4FN + UDP  (cytosol)
   Genes: gpi:GPICK_12615 or acii:C4901_01075

5. UDP-N-acetylmuramate:NADP+ oxidoreductase (rxn02285_c), EC 1.1.1.158, 1.3.1.98
   UDP-MurNAc + NADP <-> NADPH + H+ + UDP-N-acetylglucosamine enolpyruvate  (cytosol)
   Genes: lmo:lmo1420

6. UDP-N-acetylmuramate:NADP+ oxidoreductase (rxn02284_c), EC 1.1.1.158, 1.3.1.98
   UDP-MurNAc + NAD <-> NADH + H+ + UDP-N-acetylglucosamine enolpyruvate  (cytosol)
   Genes: lmo:lmo1420

7. N-Acetyl-D-glucosamine-6-phosphate amidohydrolase (rxn01484_c), EC 3.5.1.25
   H2O + N-Acetyl-D-glucosamine 6-phosphate <-> Acetate + D-Glucosamine phosphate  (cytosol)
   Genes: lmo:lmo2108 or lmn:LM5578_1037

8. D-Glucosamine-6-Phosphate Aminohydrolase (Ketol Isomerizing) (rxn15061_c), EC 3.5.99.6
   D-Glucosamine phosphate + H2O <-> NH3 + 6-O-phosphonato-beta-D-fructofuranose  (cytosol)
   Genes: lmn:LM5578_2557 or lmn:LM5578_1038 or lef:LJPFL01_0970 or bag:Bcoa_0838

9. Phosphoglucosamine Mutase (rxn32450_c), EC 5.4.2.10
   D-Glucosamine phosphate <-> D-Glucosamine1-phosphate  (cytosol)
   Genes: lmo:lmo2118

10. Glucosamine-1-Phosphate N-Acetyltransferase (rxn30020_c), EC 2.3.1.157
   Acetyl-CoA + D-Glucosamine1-phosphate -> CoA + H+ + N-Acetyl-D-glucosamine1-phosphate  (cytosol)
   Genes: lmn:LM5578_2820

11. Udp-N-Acetylglucosamine Diphosphorylase (rxn30068_c), EC 2.7.7.23
   N-Acetyl-D-glucosamine1-phosphate + UTP <-> PPi + UDP-N-acetylglucosamine  (cytosol)
   Genes: lmn:LM5578_2820

12. UDP-N-acetyl-D-glucosamine 2-epimerase (rxn00297_c), EC 5.1.3.14
   UDP-N-acetylglucosamine <-> UDP-N-acetyl-D-mannosamine  (cytosol)
   Genes: lmn:LM5578_2732

13. Phosphoenolpyruvate:Udp-N-Acetyl-D-Glucosamine 1-Carboxyvinyl-Transferase (rxn00461_c), EC 2.5.1.7
   UDP-N-acetylglucosamine + Phosphoenolpyruvate -> UDP-N-acetylglucosamine enolpyruvate + Phosphate  (cytosol)
   Genes: lmo:lmo2552 or lmo:lmo2526 or sox:TM7x_02965

Genes: rbar:AWN76_000305, abra:BN85314460, pmuc:ING2E5A_2261, lmn:LM5578_2557, lmn:LM5578_1038, lef:LJPFL01_0970, bag:Bcoa_0838, lmn:LM5578_0058, lmn:LM5578_2732, lmo:lmo2552, lmo:lmo2526, sox:TM7x_02965, lmn:LM5578_1099, gpi:GPICK_12615, acii:C4901_01075, lmo:lmo1420, lmo:lmo2118, lmo:lmo2108, lmn:LM5578_1037, lmn:LM5578_2820